Ubiquinone and other terpenoid-quinone biosynthesis in Ochrobactrum anthropi ATCC 49188
Subsystem of AGORA 1.03 Ochrobactrum anthropi ATCC 49188, a genome-scale metabolic model of Ochrobactrum anthropi ATCC 49188. It holds 18 reactions and 13 genes.

reaction | equation | compartment | EC | gene rule | PMID
oxidoreductase | 2-Octaprenyl-3-methyl-6-methoxy-1,4-benzoquinone + NADPH + O2 → H2O + NADP+ + 2-Octaprenyl-3-methyl-5-hydroxy-6-methoxy-1,4-benzoquinone | cytosol | - | g.1468.peg.606 | -
3-demethylubiquinone-9 3-o-methyltransferase | S-Adenosyl-L-methionine + 2-Octaprenyl-3-methyl-5-hydroxy-6-methoxy-1,4-benzoquinone ⇌ S-Adenosyl-L-homocysteine + Ubiquinone-8 | cytosol | - | g.1468.peg.199 | -
S-adenosylmethione:2-demthylmenaquinone methyltransferase (menaquinone 7), reversed | S-Adenosyl-L-homocysteine + H+ + Menaquinone 7 → 2-Demethylmenaquinone 7 + S-Adenosyl-L-methionine | cytosol | - | unknown gene | -
1,4-dihydroxy-2-naphthoate polyprenyltransferase | 2-Demethylmenaquinone 7 + CO2 + NADH + Diphosphate → 1,4-Dihydroxy-2-naphthoate + all-trans-Heptaprenyl diphosphate + NAD+ | cytosol | - | unknown gene | -
1,4-dihydroxy-2-naphthoate octaprenyltransferase | 1,4-Dihydroxy-2-naphthoate + H+ + all-trans-Octaprenyl diphosphate → 2-Demethylmenaquinol 8 + CO2 + Diphosphate | cytosol | 2.5.1.74 | unknown gene | -
S-adenosylmethione:2-demthylmenaquinole methyltransferase (menaquinone 8) | 2-Demethylmenaquinol 8 + S-Adenosyl-L-methionine → S-Adenosyl-L-homocysteine + H+ + Menaquinol 8 | cytosol | 2.1.1.163 | 439375.7.peg.1377 | -
3-Dimethylubiquinonol 3-methyltransferase | 2-Octaprenyl-3-methyl-5-hydroxy-6-methoxy-1,4-benzoquinol + S-Adenosyl-L-methionine → S-Adenosyl-L-homocysteine + H+ + Ubiquinol-8 | cytosol | 2.1.1.64 | 439375.7.peg.1083 | -
2-octaprenyl-6-hydroxyphenol methylase | 2-Octaprenyl-6-hydroxyphenol + S-Adenosyl-L-methionine → 2-Octaprenyl-6-methoxyphenol + S-Adenosyl-L-homocysteine + H+ | cytosol | 2.1.1.222 | 439375.7.peg.1083 | -
2-octaprenyl-6-methoxyphenol hydroxylase | 2-Octaprenyl-6-methoxyphenol + O2 → 2-Octaprenyl-6-methoxy-1,4-benzoquinone + H2O | cytosol | - | g.1468.peg.3963 | -
2-octaprenyl-6-methoxyphenol hydroxylase (anaerobic) | 2-Octaprenyl-6-methoxyphenol + 2 ATP + 3 H2O + NAD+ → 2-Octaprenyl-6-methoxy-1,4-benzoquinol + 2 ADP + 3 H+ + NADH + 2 phosphate | cytosol | - | - | -
2-Octaprenyl-6-methoxy-benzoquinol methylase | 2-Octaprenyl-6-methoxy-1,4-benzoquinol + S-Adenosyl-L-methionine → 2-Octaprenyl-3-methyl-6-methoxy- 1,4-benzoquinol + S-Adenosyl-L-homocysteine + H+ | cytosol | 2.1.1.201 | 439375.7.peg.1377 | -
2-Octaprenyl-3-methyl-6-methoxy-1,4-benzoquinol hydroxylase (anaerobic) | 2-Octaprenyl-3-methyl-6-methoxy- 1,4-benzoquinol + 2 ATP + 3 H2O + NAD+ → 2-Octaprenyl-3-methyl-5-hydroxy-6-methoxy-1,4-benzoquinol + 2 ADP + 3 H+ + NADH + 2 phosphate | cytosol | - | - | -
Hydroxybenzoate octaprenyltransferase | 4-hydroxybenzoate + all-trans-Octaprenyl diphosphate → 3-Octaprenyl-4-hydroxybenzoate + Diphosphate | cytosol | 2.5.1.39 | 439375.7.peg.567 | -
Octaprenyl-hydroxybenzoate decarboxylase | 3-Octaprenyl-4-hydroxybenzoate + H+ → 2-Octaprenylphenol + CO2 | cytosol | 4.1.1.98 | (g.1468.peg.2067 or g.1468.peg.4538) or (g.1468.peg.2219 or g.1468.peg.4623) | -
R04987 | 2-Octaprenylphenol + H+ + NADPH + O2 → 2-Octaprenyl-6-hydroxyphenol + H2O + NADP+ | cytosol | - | g.1468.peg.733 | -
2-Octaprenylphenol hydroxylase | 2-Octaprenylphenol + 0.5 O2 → 2-Octaprenyl-6-hydroxyphenol | cytosol | - | 439375.7.peg.1378 | -
2-Octaprenylphenol hydroxylase (anaerobic) | 2-Octaprenylphenol + 2 ATP + 3 H2O + NAD+ → 2-Octaprenyl-6-hydroxyphenol + 2 ADP + 3 H+ + NADH + 2 phosphate | cytosol | - | - | -
naphthoate synthase | O-Succinylbenzoyl-CoA → CoA + 1,4-Dihydroxy-2-naphthoate | cytosol | 4.1.3.36 | g.1468.peg.3396 | -

Genes: g.1468.peg.606, g.1468.peg.3963, 439375.7.peg.1377, 439375.7.peg.1083, g.1468.peg.199, 439375.7.peg.567, g.1468.peg.733, g.1468.peg.3396, g.1468.peg.2067, g.1468.peg.4538, g.1468.peg.2219, g.1468.peg.4623, 439375.7.peg.1378